One subsystem of SRR9274647.asm1 (Gibbons-Lab/2021_microbiome_course_data), a genome-scale metabolic model of an organism or community that the file does not name: 8 reactions and 3 genes.
The model file names no subsystems; reactions are grouped by the subsystem or pathway that their identifiers have in BiGG, VMH, KEGG or MetaCyc, so a group may be only a fragment of its pathway.

reaction | equation | compartment | EC | gene rule | PMID
HMEDS | 2-C-methyl-D-erythritol 2,4-cyclodiphosphate + 2 Reduced ferredoxin → 2 Oxidized ferredoxin + H2O + Hmbpp c | cytosol | - | k141_19_270 | -
HMEDR | 2 H+ + Hmbpp c + Nicotinamide adenine dinucleotide - reduced → H2O + Isopentenyl diphosphate + Nicotinamide adenine dinucleotide | cytosol | - | k141_19_172 | -
DCPDPS | Farnesyl diphosphate + 7 Isopentenyl diphosphate → (E,E,E,E,E,E,E,Z,Z) Decaprenyl diphosphate + 7 Diphosphate | cytosol | - | - | -
UDPDPS2 | (E,E,E,E,E,E,E,Z,Z) Decaprenyl diphosphate + Isopentenyl diphosphate + H+ → Diphosphate + Undecaprenyl diphosphate | cytosol | - | k141_19_267 | -
Decaprenyl synthase | Farnesyl diphosphate + 7 Isopentenyl diphosphate → All trans Decaprenyl diphosphate + 7 Diphosphate | cytosol | 2.5.1.91 | k141_19_267 | -
Undecaprenyl-diphosphate synthase | All trans Decaprenyl diphosphate + Isopentenyl diphosphate + H+ → Diphosphate + Undecaprenyl diphosphate | cytosol | - | k141_19_267 | -
IPDPUDCT | Geranylgeranyl diphosphate + 7 Isopentenyl diphosphate + H+ → 7 Diphosphate + Undecaprenyl diphosphate | cytosol | - | k141_19_267 | -
2C-methyl-D-erythritol 2,4 cyclodiphosphate dehydratase | 2-C-methyl-D-erythritol 2,4-cyclodiphosphate + H+ → 1-hydroxy-2-methyl-2-(E)-butenyl 4-diphosphate + H2O | cytosol | - | k141_19_270 | -

Subsystem: Polyprenyl Metabolism